filtered-Reactions.tbl (DriesClose/Validation-PaRMMoSaHN): ATP biosynthesis
Organism: an organism or community that the file does not name
3 reactions and 13 genes.

- H2O + ATP -> Phosphate + H+ + ADP in the cytosol. ATP phosphohydrolase (protein-secreting) (EC 7.1.2.2, 3.6.3.14), encoded by (HFBJIN_02365 and HFBJIN_02375) or HFBJIN_05020 or HFBJIN_05650 or HFBJIN_06370 or HFBJIN_10890 or HFBJIN_10895 or HFBJIN_11155 or HFBJIN_11160 or HFBJIN_14145 or HFBJIN_14435 or HFBJIN_14440 or HFBJIN_17140.
- Phosphate [cytosol] + ADP [cytosol] + 4 H+ [extracellular space] -> H2O [cytosol] + 3 H+ [cytosol] + ATP [cytosol]. F(1)-ATPase (EC 7.1.2.2, 3.6.3.14), encoded by HFBJIN_02365 and HFBJIN_02375.
- H2O [cytosol] + 2 H+ [cytosol] + ATP [cytosol] -> Phosphate [cytosol] + ADP [cytosol] + 3 H+ [extracellular space]. ATP synthase (three protons for one ATP) (EC 7.1.2.2, 3.6.3.14), encoded by HFBJIN_02365 and HFBJIN_02375.

Genes: HFBJIN_02365, HFBJIN_02375, HFBJIN_05020, HFBJIN_05650, HFBJIN_06370, HFBJIN_10890, HFBJIN_10895, HFBJIN_11155, HFBJIN_11160, HFBJIN_14145, HFBJIN_14435, HFBJIN_14440, HFBJIN_17140